Cardiolipin Biosynthesis CL(10:0/11:0/i-16:0/i-20:0) (SMP0176352, PW178044)

Organism: Homo sapiens
Category: Metabolic

Summary
Cardiolipin (CL) is an important component of the inner mitochondrial membrane where it constitutes about 20% of the total lipid composition. It is essential for the optimal function of numerous enzymes that are involved in mitochondrial energy metabolism (Wikipedia). Cardiolipin biosynthesis occurs mainly in the mitochondria, but there also exists an alternative synthesis route for CDP-diacylglycerol that takes place in the endoplasmic reticulum. This second route may supplement this pathway. All membrane-localized enzymes are coloured dark green in the image. First, dihydroxyacetone phosphate (or glycerone phosphate) from glycolysis is used by the cytosolic enzyme glycerol-3-phosphate dehydrogenase [NAD(+)] to synthesize sn-glycerol 3-phosphate. Second, the mitochondrial outer membrane enzyme glycerol-3-phosphate acyltransferase esterifies an acyl-group to the sn-1 position of sn-glycerol 3-phosphate to form 1-acyl-sn-glycerol 3-phosphate (lysophosphatidic acid or LPA). Third, the enzyme 1-acyl-sn-glycerol-3-phosphate acyltransferase converts LPA into phosphatidic acid (PA or 1,2-diacyl-sn-glycerol 3-phosphate) by esterifying an acyl-group to the sn-2 position of the glycerol backbone. PA is then transferred to the inner mitochondrial membrane to continue cardiolipin synthesis. Fourth, magnesium-dependent phosphatidate cytidylyltransferase catalyzes the conversion of PA into CDP-diacylglycerol. Fifth, CDP-diacylglycerol--glycerol-3-phosphate 3-phosphatidyltransferase synthesizes phosphatidylglycerophosphate (PGP). Sixth, phosphatidylglycerophosphatase and protein-tyrosine phosphatase dephosphorylates PGP to form phosphatidylglycerol (PG). Last, cardiolipin synthase catalyzes the synthesis of cardiolipin by transferring a phosphatidyl group from a second CDP-diacylglycerol to PG. It requires a divalent metal cation cofactor.

Proteins
Glycerol-3-phosphate dehydrogenase [NAD(+)], cytoplasmic (GPD1, P21695); 1-Acyl-sn-glycerol-3-phosphate acyltransferase epsilon (AGPAT5, Q9NUQ2); Phosphatidate cytidylyltransferase 2 (CDS2, O95674); CDP-diacylglycerol--glycerol-3-phosphate 3-phosphatidyltransferase, mitochondrial (PGS1, Q32NB8); Phosphatidylglycerophosphatase and protein-tyrosine phosphatase 1 (PTPMT1, Q8WUK0); Cardiolipin synthase (CRLS1, Q9UJA2); Glycerol-3-phosphate acyltransferase

Genes in the diagram
GPAM

Metabolites
CDP-DG(i-16:0/i-20:0); Coenzyme A; Cytidine monophosphate; Cytidine triphosphate; Decanoyl-CoA; Dihydroxyacetone phosphate; Glycerol 3-phosphate; Hydrogen Ion; LysoPA(10:0/0:0); NAD; NADH; PG(16:0/16:0); Phosphate; Pyrophosphate; Undecanoyl-CoA; Water

Reactions among these elements
1. Dihydroxyacetone phosphate + NADH => Glycerol 3-phosphate + NAD; enzyme: Glycerol-3-phosphate dehydrogenase [NAD(+)], cytoplasmic (GPD1)
2. Decanoyl-CoA + Glycerol 3-phosphate => Coenzyme A + LysoPA(10:0/0:0); enzyme: Glycerol-3-phosphate acyltransferase (GPAM), glycerol-3-phosphate acyltransferase

References
PMID 16678169, PMID 21173190, PMID 22409430, PMID 18238778, PMID 16460752, PMID 24549054, PMID 7772607, PMID 14702039, PMID 17974005